Cardiolipin Biosynthesis CL(15:0/18:0/i-18:0/18:2(9Z,11Z)) (SMP0662366)

Organism: Rattus norvegicus
Category: Metabolite Pathway / Metabolic
Propagated by homology from SMP0221850

Description:
Cardiolipin (CL) is an important component of the inner mitochondrial membrane where it constitutes about 20% of the total lipid composition. It is essential for the optimal function of numerous enzymes that are involved in mitochondrial energy metabolism (Wikipedia). Cardiolipin biosynthesis occurs mainly in the mitochondria, but there also exists an alternative synthesis route for CDP-diacylglycerol that takes place in the endoplasmic reticulum. This second route may supplement this pathway. All membrane-localized enzymes are coloured dark green in the image. First, dihydroxyacetone phosphate (or glycerone phosphate) from glycolysis is used by the cytosolic enzyme glycerol-3-phosphate dehydrogenase [NAD(+)] to synthesize sn-glycerol 3-phosphate. Second, the mitochondrial outer membrane enzyme glycerol-3-phosphate acyltransferase esterifies an acyl-group to the sn-1 position of sn-glycerol 3-phosphate to form 1-acyl-sn-glycerol 3-phosphate (lysophosphatidic acid or LPA). Third, the enzyme 1-acyl-sn-glycerol-3-phosphate acyltransferase converts LPA into phosphatidic acid (PA or 1,2-diacyl-sn-glycerol 3-phosphate) by esterifying an acyl-group to the sn-2 position of the glycerol backbone. PA is then transferred to the inner mitochondrial membrane to continue cardiolipin synthesis. Fourth, magnesium-dependent phosphatidate cytidylyltransferase catalyzes the conversion of PA into CDP-diacylglycerol. Fifth, CDP-diacylglycerol--glycerol-3-phosphate 3-phosphatidyltransferase synthesizes phosphatidylglycerophosphate (PGP). Sixth, phosphatidylglycerophosphatase and protein-tyrosine phosphatase dephosphorylates PGP to form phosphatidylglycerol (PG). Last, cardiolipin synthase catalyzes the synthesis of cardiolipin by transferring a phosphatidyl group from a second CDP-diacylglycerol to PG. It requires a divalent metal cation cofactor.

References:
PMID 15057822, PMID 22673903, PMID 15489334, PMID 15632090